A KEGG organism pathway
Organism: Bacillus sp. SD-4 (Prokaryotes > Bacteria > Bacilli > Bacillus)
The steps and any description are KEGG's general ones. This genome's genes are matched to them by orthology.

## Interactions and regulation (reference wiring, genes placed by orthology)
LCG60_21690 [MMAB] activates Cob(II)alamin by binding.

## Genes
LCG60_21690: cob(I)yrinic acid a,c-diamide adenosyltransferase [K00798; EC 2.5.1.17]
metH (LCG60_02375): (GenBank) methionine synthase [K00548; EC 2.1.1.13]

This pathway is Cobalamin transport and metabolism - Bacillus sp. SD-4.
KEGG pathway basd04980
Class: Organismal Systems > Digestive system
